AGORA2 Staphylococcus aureus subsp aureus H19: Naphthalene degradation
Organism: Staphylococcus aureus subsp aureus H19
3 reactions and 1 gene.

1. salicylate,NADH:oxygen oxidoreductase, EC 1.14.13.1
   4-Hydroxymethylsalicylate + 2 proton + Nicotinamide adenine dinucleotide - reduced + O2 -> 4-Hydroxymethylcatechol + Carbon dioxide + Water + Nicotinamide adenine dinucleotide  (cytosol)
   Genes: SAUG_RS06485

2. salicylate,NADH:oxygen oxidoreductase, EC 1.14.13.1
   2 proton + m-Cresotic acid + Nicotinamide adenine dinucleotide - reduced + O2 -> 4-Methylcatechol + Carbon dioxide + Water + Nicotinamide adenine dinucleotide  (cytosol)
   Genes: SAUG_RS06485

3. salicylate,NADH:oxygen oxidoreductase, EC 1.14.13.1
   3-Methylsalicylate + 2 proton + Nicotinamide adenine dinucleotide - reduced + O2 -> 3-Methylcatechol + Carbon dioxide + Water + Nicotinamide adenine dinucleotide  (cytosol)
   Genes: SAUG_RS06485